A KEGG organism pathway
Organism: Actinobacillus pleuropneumoniae L20 (serotype 5b) (Prokaryotes > Bacteria > other Gammaproteobacteria > Actinobacillus)
The steps and any description are KEGG's general ones. This genome's genes are matched to them by orthology.

[Reactions]
* Sulfate => Adenylyl sulfate. ATP + Sulfate <=> Diphosphate + Adenylyl sulfate (R00529, EC 2.7.7.4). Catalysed by sulfate adenylyltransferase subunit 1: cysN (APL_1844).
* Sulfite => Hydrogen sulfide. Hydrogen sulfide + 3 NADP+ + 3 H2O <=> Sulfite + 3 NADPH + 3 H+ (R00858, EC 1.8.1.2). Catalysed by sulfite reductase (NADPH) flavoprotein alpha-component: cysJ (APL_1843); sulfite reductase (NADPH) hemoprotein beta-component: cysI (APL_1842).
* Hydrogen sulfide => L-Cysteine. O-Acetyl-L-serine + Hydrogen sulfide <=> L-Cysteine + Acetate (R00897, EC 2.5.1.47). Catalysed by cysteine synthase: cysK (APL_0248).

Name of this pathway: Sulfur cycle - Actinobacillus pleuropneumoniae L20 (serotype 5b)
KEGG pathway apl01320
Class: Pathway map

[Modules complete in this genome]
* Cysteine biosynthesis, serine => cysteine (M00021)
